100886.328 (emmamglass/ProbioticsAndWomensHealth): Fatty acid elongation
Organism: Catenibacterium mitsuokai
15 reactions and 4 genes.
The model file names no subsystems; reactions are grouped by the subsystem or pathway that their identifiers have in BiGG, VMH, KEGG or MetaCyc, so a group may be only a fragment of its pathway.
Identifiers like dex:HWD60_13890 are KEGG genes, often of other species, which seem to stand in for this genome's matching genes.

reaction | equation | compartment | EC | gene rule | PMID
rxn06216_c: (3S)-3-Hydroxyacyl-CoA hydro-lyase | (S)-3-Hydroxyacyl-CoA ⇌ trans-2-Enoyl-CoA + H2O | cytosol | 4.2.1.-, 4.2.1.134, 4.2.1.17 | dex:HWD60_13890 | -
rxn20503_c: Palmitoyl-Coa Deacylase | Palmitoyl-CoA + H2O → Palmitate + CoA + H+ | cytosol | 3.1.2.2, 3.1.2.22 | acy:Anacy_0853 or mic:Mic7113_1996 | -
rxn34739_c: 3-Hydroxyacyl-Coa Dehydrogenase (C16:0) | 3-Oxopalmitoyl-CoA + NADH + H+ ⇌ NAD + (S)-3-Hydroxyhexadecanoyl-CoA | cytosol | 1.1.1.211, 1.1.1.35 | eel:EUBELI_01653 | -
rxn34733_c: Enoyl-Coa Hydratase (C16:0) | (S)-3-Hydroxyhexadecanoyl-CoA ⇌ (2E)-Hexadecenoyl-CoA + H2O | cytosol | 4.2.1.17, 4.2.1.74 | dex:HWD60_13890 | -
rxn34735_c: 3-Hydroxyacyl-Coa Dehydrogenase (C8:0) | 3-Oxooctanoyl-CoA + NADH + H+ ⇌ NAD + (S)-Hydroxyoctanoyl-CoA | cytosol | 1.1.1.211, 1.1.1.35 | eel:EUBELI_01653 | -
rxn34729_c: Enoyl-Coa Hydratase (C8:0) | (S)-Hydroxyoctanoyl-CoA ⇌ (2E)-Octenoyl-CoA + H2O | cytosol | 4.2.1.17, 4.2.1.74 | dex:HWD60_13890 | -
rxn06037_c: (3S)-3-Hydroxyacyl-CoA:NAD+ oxidoreductase | (S)-3-Hydroxyacyl-CoA + NAD ⇌ 3-Oxoacyl-CoA + NADH + H+ | cytosol | 1.1.1.-, 1.1.1.211, 1.1.1.35 | eel:EUBELI_01653 | -
rxn34736_c: 3-Hydroxyacyl-Coa Dehydrogenase (C10:0) | 3-Oxodecanoyl-CoA + NADH + H+ ⇌ NAD + (S)-Hydroxydecanoyl-CoA | cytosol | 1.1.1.211, 1.1.1.35 | eel:EUBELI_01653 | -
rxn34730_c: Enoyl-Coa Hydratase (C10:0) | (S)-Hydroxydecanoyl-CoA ⇌ (2E)-Decenoyl-CoA + H2O | cytosol | 4.2.1.17, 4.2.1.74 | dex:HWD60_13890 | -
rxn34737_c: 3-Hydroxyacyl-Coa Dehydrogenase (C12:0) | 3-Oxododecanoyl-CoA + NADH + H+ ⇌ NAD + (S)-3-Hydroxydodecanoyl-CoA | cytosol | 1.1.1.211, 1.1.1.35 | eel:EUBELI_01653 | -
rxn34731_c: Enoyl-Coa Hydratase (C12:0) | (S)-3-Hydroxydodecanoyl-CoA ⇌ (2E)-Dodecenoyl-CoA + H2O | cytosol | 4.2.1.17, 4.2.1.74 | dex:HWD60_13890 | -
rxn34734_c: 3-Hydroxyacyl-Coa Dehydrogenase (C6:0) | 3-Oxohexanoyl-CoA + NADH + H+ ⇌ NAD + (S)-Hydroxyhexanoyl-CoA | cytosol | 1.1.1.211, 1.1.1.35 | eel:EUBELI_01653 | -
rxn34728_c: Enoyl-Coa Hydratase (C6:0) | (S)-Hydroxyhexanoyl-CoA ⇌ (2E)-Hexenoyl-CoA + H2O | cytosol | 4.2.1.-, 4.2.1.17, 4.2.1.74 | dex:HWD60_13890 | -
rxn34738_c: 3-Hydroxyacyl-Coa Dehydrogenase (C14:0) | 3-Oxotetradecanoyl-CoA + NADH + H+ ⇌ NAD + (S)-3-Hydroxytetradecanoyl-CoA | cytosol | 1.1.1.211, 1.1.1.35 | eel:EUBELI_01653 | -
rxn34732_c: Enoyl-Coa Hydratase (C14:0) | (S)-3-Hydroxytetradecanoyl-CoA ⇌ (2E)-Tetradecenoyl-CoA + H2O | cytosol | 4.2.1.17, 4.2.1.74 | dex:HWD60_13890 | -